One subsystem of EMBL GEMs Eubacterium cellulosolvens 6, a genome-scale metabolic model of Eubacterium cellulosolvens 6: 8 reactions and 2 genes.
The model file names no subsystems; reactions are grouped by the subsystem or pathway that their identifiers have in BiGG, VMH, KEGG or MetaCyc, so a group may be only a fragment of its pathway.

reaction | equation | compartment | EC | gene rule | PMID
3-methylbutanoic acid transport via diffusion (extracellular to periplasm) | 3-Methylbutanoic acid [extracellular space] <-> 3-Methylbutanoic acid [periplasm] | several | - | WP_004602669.1 | -
Cromate transport via diffusion (extracellular to periplasm) | Chromate [extracellular space] <-> Chromate [periplasm] | several | - | WP_004602669.1 | -
Fe-enterobactin transport via ton system (extracellular) | Fe-enterobactin [extracellular space] + H+ [periplasm] -> H+ [cytosol] + Fe-enterobactin [periplasm] | several | - | - | -
Guanine transport via diffusion (extracellular to periplasm) | Guanine [extracellular space] <-> Guanine [periplasm] | several | - | WP_004602669.1 | -
4-hydroxyphenylacetate transport via diffusion (extracellular to periplasm) | 4-Hydroxyphenylacetate [extracellular space] <-> 4-Hydroxyphenylacetate [periplasm] | several | - | WP_004604485.1 | -
L-cysteate transport via ABC system  (extracellular to periplasm) | L-Cysteate [extracellular space] <-> L-Cysteate [periplasm] | several | - | WP_004602669.1 | -
Protoheme transport irreversible out via diffusion (periplasm to extracellular) | Protoheme [periplasm] -> Protoheme [extracellular space] | several | - | - | -
Salmochelin S4 Fe III transport via ton system extracellular | H+ [periplasm] + Salmochelin-S4-Fe-III [extracellular space] -> H+ [cytosol] + Salmochelin-S4-Fe-III [periplasm] | several | - | - | -

Subsystem: Transport, Outer Membrane